Fatty acid elongation in Shimwellia blattae (strain ATCC 29907 / DSM 4481 / JCM 1650 / NBRC 105725 / CDC 9005-74)
Subsystem of Path2Models BMID000000142209, a genome-scale metabolic model of Shimwellia blattae (strain ATCC 29907 / DSM 4481 / JCM 1650 / NBRC 105725 / CDC 9005-74). It holds 20 reactions and 10 genes.
The model assigns no subsystems; reactions are grouped by the KEGG pathway of their KEGG reaction, so a group may be only a fragment of its pathway. Arrows are two-way because the pipeline did not curate directions.

reaction | equation | compartment | EC | gene rule | PMID
MNXR343_i: butanoyl-CoA:acetyl-CoA C-butanoyltransferase | CoA + 3-oxohexanoyl-CoA ⇌ acetyl-CoA(4-) + butanoyl-CoA | intracellular | 2.3.1.155, 2.3.1.16, 2.3.1.9 | EBL_c07850 or EBL_c31010 | -
MNXR2901_i: (S)-hydroxyhexanoyl-CoA:NAD+ oxidoreductase | H(+) + NADH(2-) + 3-oxohexanoyl-CoA ⇌ (S)-3-hydroxyhexanoyl-CoA + NAD(+) | intracellular | 1.1.1.211, 1.1.1.35 | EBL_c12140 or EBL_c37460 | -
MNXR1866_i: (S)-Hydroxyhexanoyl-CoA hydro-lyase | H2O + trans-hex-2-enoyl-CoA ⇌ (S)-3-hydroxyhexanoyl-CoA | intracellular | 4.2.1.-, 4.2.1.17, 4.2.1.74 | EBL_c12140 or EBL_c16610 or EBL_c37460 | -
MNXR2902_i: (S)-hydroxyoctanoyl-CoA:NAD+ oxidoreductase | H(+) + NADH(2-) + 3-oxooctanoyl-CoA ⇌ (S)-3-hydroxyoctanoyl-CoA + NAD(+) | intracellular | 1.1.1.211, 1.1.1.35 | EBL_c12140 or EBL_c37460 | -
MNXR1867_i: (S)-Hydroxyoctanoyl-CoA hydro-lyase | H2O + trans-oct-2-enoyl-CoA ⇌ (S)-3-hydroxyoctanoyl-CoA | intracellular | 4.2.1.17, 4.2.1.74 | EBL_c12140 or EBL_c16610 or EBL_c37460 | -
MNXR2903_i: (S)-hydroxydecanoyl-CoA:NAD+ oxidoreductase | H(+) + NADH(2-) + 3-oxodecanoyl-CoA ⇌ (S)-3-hydroxydecanoyl-CoA + NAD(+) | intracellular | 1.1.1.211, 1.1.1.35 | EBL_c12140 or EBL_c37460 | -
MNXR1868_i: (S)-Hydroxydecanoyl-CoA hydro-lyase | H2O + trans-dec-2-enoyl-CoA ⇌ (S)-3-hydroxydecanoyl-CoA | intracellular | 4.2.1.17, 4.2.1.74 | EBL_c12140 or EBL_c16610 or EBL_c37460 | -
MNXR2904_i: (S)-3-hydroxydodecanoyl-CoA:NAD+ oxidoreductase | H(+) + NADH(2-) + 3-oxolauroyl-CoA ⇌ (S)-3-hydroxylauroyl-CoA + NAD(+) | intracellular | 1.1.1.211, 1.1.1.35 | EBL_c12140 or EBL_c37460 | -
MNXR1869_i: (S)-3-Hydroxydodecanoyl-CoA hydro-lyase | H2O + trans-dodec-2-enoyl-CoA(4-) ⇌ (S)-3-hydroxylauroyl-CoA | intracellular | 4.2.1.17, 4.2.1.74 | EBL_c12140 or EBL_c16610 or EBL_c37460 | -
MNXR2905_i: (S)-3-Hydroxytetradecanoyl-CoA:NAD+ oxidoreductase | H(+) + NADH(2-) + 3-oxotetradecanoyl-CoA ⇌ (S)-3-hydroxytetradecanoyl-CoA + NAD(+) | intracellular | 1.1.1.211, 1.1.1.35 | EBL_c12140 or EBL_c37460 | -
MNXR1870_i: (S)-3-Hydroxytetradecanoyl-CoA hydro-lyase | H2O + trans-tetradec-2-enoyl-CoA ⇌ (S)-3-hydroxytetradecanoyl-CoA | intracellular | 4.2.1.17, 4.2.1.74 | EBL_c12140 or EBL_c16610 or EBL_c37460 | -
MNXR2906_i: (S)-3-Hydroxyhexadecanoyl-CoA:NAD+ oxidoreductase | H(+) + NADH(2-) + 3-oxopalmitoyl-CoA(4-) ⇌ NAD(+) + (S)-3-hydroxypalmitoyl-CoA | intracellular | 1.1.1.211, 1.1.1.35 | EBL_c12140 or EBL_c37460 | -
MNXR1871_i: (S)-3-Hydroxyhexadecanoyl-CoA hydro-lyase | H2O + (E)-hexadec-2-enoyl-CoA ⇌ (S)-3-hydroxypalmitoyl-CoA | intracellular | 4.2.1.17, 4.2.1.74 | EBL_c12140 or EBL_c16610 or EBL_c37460 | -
MNXR14765_i: hexadecanoyl-CoA:NADP+ trans-2-oxidoreductase | H(+) + (E)-hexadec-2-enoyl-CoA + NADPH ⇌ NADP(+) + palmitoyl-CoA | intracellular | 1.3.1.38, 1.3.1.8 | EBL_c31350 | -
MNXR15513_i: trans-Tetradec-2-enoyl-CoA reductase | H(+) + NADPH + trans-tetradec-2-enoyl-CoA ⇌ myristoyl-CoA(4-) + NADP(+) | intracellular | 1.3.1.38, 1.3.1.8 | EBL_c31350 | -
MNXR15466_i: trans-Dodec-2-enoyl-CoA reductase | H(+) + NADPH + trans-dodec-2-enoyl-CoA(4-) ⇌ lauroyl-CoA(4-) + NADP(+) | intracellular | 1.3.1.38, 1.3.1.8 | EBL_c31350 | -
MNXR15771_i: trans-Dec-2-enoyl-CoA reductase | H(+) + trans-dec-2-enoyl-CoA + NADPH ⇌ decanoyl-CoA + NADP(+) | intracellular | 1.3.1.38, 1.3.1.8 | EBL_c31350 | -
MNXR11079_i: trans-Oct-2-enoyl-CoA reductase | H(+) + NADPH + trans-oct-2-enoyl-CoA ⇌ octanoyl-CoA(4-) + NADP(+) | intracellular | 1.3.1.38, 1.3.1.8 | EBL_c31350 | -
MNXR11078_i: trans-Hex-2-enoyl-CoA reductase | H(+) + NADPH + trans-hex-2-enoyl-CoA ⇌ NADP(+) + hexanoyl-CoA | intracellular | 1.3.1.38, 1.3.1.8 | EBL_c31350 | -
MNXR1988_i: Palmitoyl-CoA hydrolase | H2O + palmitoyl-CoA ⇌ H(+) + palmitate + CoA | intracellular | 3.1.2.2, 3.1.2.22 | EBL_c19120 or EBL_c28690 or EBL_c28200 or EBL_c17760 | -